Glycerophospholipid metabolism - Burkholderia humptydooensis 2002721687
KEGG pathway bul00564
Organism: Burkholderia humptydooensis 2002721687 (Prokaryotes > Bacteria > Betaproteobacteria > Burkholderia)
Genes are placed on KEGG's reference pathway by orthology. The organism may not use every step.
Class: Metabolism > Lipid metabolism

[Phosphatidylcholine (PC) biosynthesis, PE => PC (module M00091, complete in this genome)]
(1) Phosphatidylethanolamine => Phosphatidyl-N-methylethanolamine. S-Adenosyl-L-methionine + Phosphatidylethanolamine <=> S-Adenosyl-L-homocysteine + Phosphatidyl-N-methylethanolamine (R02056, EC 2.1.1.17). Catalysed by phosphatidylethanolamine/phosphatidyl-N-methylethanolamine N-methyltransferase: BW21_1179.
(2) Phosphatidyl-N-methylethanolamine => Phosphatidyl-N-dimethylethanolamine. S-Adenosyl-L-methionine + Phosphatidyl-N-methylethanolamine <=> S-Adenosyl-L-homocysteine + Phosphatidyl-N-dimethylethanolamine (R03424, EC 2.1.1.71). Catalysed by phosphatidylethanolamine/phosphatidyl-N-methylethanolamine N-methyltransferase: BW21_1179.
(3) Phosphatidyl-N-dimethylethanolamine => Phosphatidylcholine. S-Adenosyl-L-methionine + Phosphatidyl-N-dimethylethanolamine <=> S-Adenosyl-L-homocysteine + Phosphatidylcholine (R01320, EC 2.1.1.71). Catalysed by phosphatidylethanolamine/phosphatidyl-N-methylethanolamine N-methyltransferase: BW21_1179.

[Phosphatidylethanolamine (PE) biosynthesis, PA => PS => PE (module M00093, complete in this genome)]
(1) Phosphatidate => CDP-diacylglycerol. CTP + Phosphatidate <=> Diphosphate + CDP-diacylglycerol (R01799, EC 2.7.7.41). Catalysed by phosphatidate cytidylyltransferase: BW21_1613.
(2) CDP-diacylglycerol => Phosphatidylserine. CDP-diacylglycerol + L-Serine <=> CMP + Phosphatidylserine (R01800, EC 2.7.8.8). Catalysed by CDP-diacylglycerol---serine O-phosphatidyltransferase: pssA (BW21_2776).
(3) Phosphatidylserine => Phosphatidylethanolamine. Phosphatidylserine <=> Phosphatidylethanolamine + CO2 (R02055, EC 4.1.1.65). Catalysed by phosphatidylserine decarboxylase: BW21_2777.

[Further reactions]
* 1,2-Diacyl-sn-glycerol => Phosphatidate. ATP + 1,2-Diacyl-sn-glycerol <=> ADP + Phosphatidate (R02240, EC 2.7.1.107). Catalysed by diacylglycerol kinase (ATP): BW21_2787.
* Phosphatidylcholine => Choline phosphate + 1,2-Diacyl-sn-glycerol. Phosphatidylcholine + H2O <=> 1,2-Diacyl-sn-glycerol + Choline phosphate (R01312, EC 3.1.4.3). Catalysed by phospholipase C: BW21_1379, BW21_2240, BW21_2633, BW21_3542, BW21_4194, BW21_5271, BW21_5802.
* sn-Glycero-3-phosphocholine => sn-Glycerol 3-phosphate + Choline. sn-Glycero-3-phosphocholine + H2O <=> Choline + sn-Glycerol 3-phosphate (R01030, EC 3.1.4.46). Catalysed by glycerophosphoryl diester phosphodiesterase: BW21_482, BW21_983.
* sn-Glycerol 3-phosphate <=> Glycerone phosphate. sn-Glycerol 3-phosphate + NAD+ <=> Glycerone phosphate + NADH + H+ (R00842, EC 1.1.1.94). Catalysed by glycerol-3-phosphate dehydrogenase (NAD(P)+): BW21_3436.
* 1-Acyl-sn-glycerol 3-phosphate => Phosphatidate. Phosphatidate + CoA <=> 1-Acyl-sn-glycerol 3-phosphate + Acyl-CoA (R02241, EC 2.3.1.51). Catalysed by 1-acyl-sn-glycerol-3-phosphate acyltransferase: BW21_1008, BW21_3272.
* sn-Glycerol 3-phosphate <=> Glycerone phosphate. sn-Glycerol 3-phosphate + NADP+ <=> Glycerone phosphate + NADPH + H+ (R00844, EC 1.1.1.94). Catalysed by glycerol-3-phosphate dehydrogenase (NAD(P)+): BW21_3436.
* sn-Glycerol 3-phosphate <=> Glycerone phosphate. sn-Glycerol 3-phosphate + FAD <=> Glycerone phosphate + FADH2 (R00848, EC 1.1.5.3). Catalysed by glycerol-3-phosphate dehydrogenase: BW21_3247, BW21_6136, BW21_6386.
* sn-Glycerol 3-phosphate => 1-Acyl-sn-glycerol 3-phosphate. Acyl phosphate + sn-Glycerol 3-phosphate <=> 1-Acyl-sn-glycerol 3-phosphate + Orthophosphate (R12241, EC 2.3.1.275). Catalysed by acyl phosphate:glycerol-3-phosphate acyltransferase: plsY (BW21_3096).
* Phosphatidylethanolamine => Ethanolamine phosphate + 1,2-Diacyl-sn-glycerol. Phosphatidylethanolamine + H2O <=> 1,2-Diacyl-sn-glycerol + Ethanolamine phosphate (R02052, EC 3.1.4.3). Catalysed by phospholipase C: BW21_1379, BW21_2240, BW21_2633, BW21_3542, BW21_4194, BW21_5271, BW21_5802.
* Ethanolamine <=> Acetaldehyde. Ethanolamine <=> Acetaldehyde + Ammonia (R00749, EC 4.3.1.7). Catalysed by ethanolamine ammonia-lyase large subunit: BW21_263; ethanolamine ammonia-lyase small subunit: BW21_264.
* sn-Glycero-3-phosphoethanolamine => Ethanolamine + sn-Glycerol 3-phosphate. sn-Glycero-3-phosphoethanolamine + H2O <=> Ethanolamine + sn-Glycerol 3-phosphate (R01470, EC 3.1.4.46). Catalysed by glycerophosphoryl diester phosphodiesterase: BW21_482, BW21_983.
* CDP-diacylglycerol => Phosphatidylglycerophosphate. CDP-diacylglycerol + sn-Glycerol 3-phosphate <=> CMP + Phosphatidylglycerophosphate (R01801, EC 2.7.8.5). Catalysed by CDP-diacylglycerol---glycerol-3-phosphate 3-phosphatidyltransferase: pgsA (BW21_1358).
* Phosphatidylglycerophosphate => Phosphatidylglycerol. Phosphatidylglycerophosphate + H2O <=> Phosphatidylglycerol + Orthophosphate (R02029, EC 3.1.3.27). Catalysed by phosphatidylglycerophosphatase A: BW21_743.
* Phosphatidylglycerol => 1,2-Diacyl-sn-glycerol + 1,2-Diacyl-sn-glycerol. Phosphatidylglycerol + H2O <=> 1,2-Diacyl-sn-glycerol + sn-Glycerol 3-phosphate (R02027, EC 3.1.4.3). Catalysed by phospholipase C: BW21_1379, BW21_2240, BW21_2633, BW21_3542, BW21_4194, BW21_5271, BW21_5802.
* Phosphatidylglycerol => Cardiolipin. 2 Phosphatidylglycerol <=> Cardiolipin + Glycerol (R07390, EC 2.7.8.-). Catalysed by cardiolipin synthase A/B: cls (BW21_1594), BW21_3291.
* Phosphatidylglycerol => Cardiolipin. Phosphatidylglycerol + Phosphatidylethanolamine <=> Cardiolipin + Ethanolamine (R11062, EC 2.7.8.-). Catalysed by cardiolipin synthase C: BW21_4644.

[Modules complete in this genome]
* Phosphatidylcholine (PC) biosynthesis, PE => PC (M00091)
* Phosphatidylethanolamine (PE) biosynthesis, PA => PS => PE (M00093)
